AAA028E20_SEED_model (celawson87/reverseEcology): Ubiquinone and other terpenoid-quinone biosynthesis
Organism: an organism or community that the file does not name
5 reactions and 5 genes.
The model file names no subsystems; reactions are grouped by the subsystem or pathway that their identifiers have in BiGG, VMH, KEGG or MetaCyc, so a group may be only a fragment of its pathway.

1. Chorismate hydroxymutase (rxn01258_c0), EC 5.4.99.6
   Chorismate ⇌ Isochorismate  (cytosol_0)
   Genes: kb|g.261690.CDS.565

2. 2-succinyl-5-enolpyruvyl-6-hydroxy-3-cyclohexene-1-carboxylate (rxn11702_c0), EC 2.2.1.9
   Isochorismate + H+ + 2-Oxoglutarate → 2-Succinyl-5-enolpyruvyl-6-hydroxy-3-cyclohexene-1-carboxylate + CO2  (cytosol_0)
   Genes: kb|g.261690.CDS.566

3. O-succinylbenzoate-CoA synthase (rxn02832_c0), EC 4.2.1.-
   SHCHC → Succinylbenzoate + H2O  (cytosol_0)
   Genes: kb|g.261690.CDS.567

4. O-Succinylbenzoate:CoA ligase (AMP-forming) (rxn02831_c0), EC 6.2.1.26
   Succinylbenzoate + H+ + ATP + CoA → AMP + Succinylbenzoyl-CoA + PPi  (cytosol_0)
   Genes: kb|g.261690.CDS.569

5. rxn05024 (rxn05024_c0), EC 4.1.3.36
   H+ + Succinylbenzoyl-CoA → H2O + 1,4-Dihydroxy-2-naphthoyl-CoA  (cytosol_0)
   Genes: kb|g.261690.CDS.568